Transport, Inner Membrane in an organism or community that the file does not name (part 2 of 3)
Subsystem of SRR9220787.asm1 (Gibbons-Lab/2021_microbiome_course_data), a genome-scale metabolic model of an organism or community that the file does not name. It holds 406 reactions and 334 genes.
The model file names no subsystems; reactions are grouped by the subsystem or pathway that their identifiers have in BiGG, VMH, KEGG or MetaCyc, so a group may be only a fragment of its pathway.

149. D-glucarate transport via proton symport, reversible (periplasm) (GLCRt2rpp)
   D-Glucarate [periplasm] + H+ [periplasm] → D-Glucarate [cytosol] + H+ [cytosol]
   Genes: k141_28_5 or k141_43_131 or k141_76_34 or k141_86_158

150. D-glucuronate transport via proton symport, reversible (periplasm) (GLCURt2rpp)
   D-Glucuronate [periplasm] + H+ [periplasm] → D-Glucuronate [cytosol] + H+ [cytosol]
   Genes: k141_17_61 or k141_86_123 or (k141_153_13 and k141_153_15)

151. D-glucose transport via ABC system (periplasm) (GLCabcpp), EC 3.6.3.17
   ATP [cytosol] + D-Glucose [periplasm] + H2O [cytosol] → ADP [cytosol] + D-Glucose [cytosol] + H+ [cytosol] + Phosphate [cytosol]
   Genes: (k141_59_33 and k141_59_34) or (k141_155_100 and k141_155_101 and k141_155_102)

152. D-glucose transport in via proton symport (periplasm) (GLCt2pp)
   D-Glucose [periplasm] + H+ [periplasm] → D-Glucose [cytosol] + H+ [cytosol]
   Genes: k141_121_107 or k141_153_28

153. L-glutamine transport via ABC system (periplasm) (GLNabcpp), EC 3.6.3.21
   ATP [cytosol] + L-Glutamine [periplasm] + H2O [cytosol] → ADP [cytosol] + L-Glutamine [cytosol] + H+ [cytosol] + Phosphate [cytosol]
   Genes: (k141_142_54 and k141_173_15) or (k141_70_169 and k141_70_170 and k141_70_171)

154. L-glutamate transport via ABC system (periplasm) (GLUabcpp), EC 3.6.3.21
   ATP [cytosol] + L-Glutamate [periplasm] + H2O [cytosol] → ADP [cytosol] + L-Glutamate [cytosol] + H+ [cytosol] + Phosphate [cytosol]
   Genes: (k141_185_31 and k141_185_32 and k141_185_33 and k141_185_34) or (k141_86_287 and k141_86_288 and k141_86_289 and k141_86_290)

155. 4-aminobutyrate/glutamate antiport (periplasm) (GLUABUTt7pp)
   4-Aminobutanoate [cytosol] + L-Glutamate [periplasm] ⇌ 4-Aminobutanoate [periplasm] + L-Glutamate [cytosol]
   Genes: k141_13_17

156. 4-aminobutyrate transport in via proton symport (periplasm) (ABUTt2pp)
   4-Aminobutanoate [periplasm] + H+ [periplasm] → 4-Aminobutanoate [cytosol] + H+ [cytosol]
   Genes: k141_43_9

157. L-glutamate transport via proton symport, reversible (periplasm) (GLUt2rpp)
   L-Glutamate [periplasm] + H+ [periplasm] → L-Glutamate [cytosol] + H+ [cytosol]
   Genes: k141_121_61 or k141_153_13

158. Na+/glutamate symport (periplasm) (GLUt4pp)
   L-Glutamate [periplasm] + Sodium [periplasm] → L-Glutamate [cytosol] + Sodium [cytosol]
   Genes: k141_153_13 or k141_56_58

159. Glyceraldehyde facilitated diffusion (periplasm) (GLYALDtpp)
   D-Glyceraldehyde [periplasm] ⇌ D-Glyceraldehyde [cytosol]
   Genes: k141_17_79

160. Sn-Glycerol 2-phosphate transport via ABC system (periplasm) (GLYC2Pabcpp)
   ATP [cytosol] + Glycerol 2-phosphate [periplasm] + H2O [cytosol] → ADP [cytosol] + Glycerol 2-phosphate [cytosol] + H+ [cytosol] + Phosphate [cytosol]
   Genes: k141_59_31 and k141_59_32 and k141_59_33 and k141_59_34

161. Sn-Glycerol 3-phosphate transport via ABC system (periplasm) (GLYC3Pabcpp), EC 3.6.3.20
   ATP [cytosol] + Glycerol 3-phosphate [periplasm] + H2O [cytosol] → ADP [cytosol] + Glycerol 3-phosphate [cytosol] + H+ [cytosol] + Phosphate [cytosol]
   Genes: k141_59_31 and k141_59_32 and k141_59_33 and k141_59_34

162. Glycerol-3-phosphate : phosphate antiporter (periplasm) (GLYC3Pt6pp)
   Glycerol 3-phosphate [periplasm] + Phosphate [cytosol] → Glycerol 3-phosphate [cytosol] + Phosphate [periplasm]
   Genes: k141_28_12

163. D-glycerate transport via proton symport, reversible (periplasm) (GLYCAt2rpp)
   (R)-Glycerate [periplasm] + H+ [periplasm] → (R)-Glycerate [cytosol] + H+ [cytosol]
   Genes: k141_43_131 or k141_86_158

164. Glycolate transport via proton symport, reversible (periplasm) (GLYCLTt2rpp)
   Glycolate [periplasm] + H+ [periplasm] → Glycolate [cytosol] + H+ [cytosol]
   Genes: k141_56_10 or k141_86_2

165. Glycolate transport via sodium symport (periplasm) (GLYCLTt4pp)
   Glycolate [periplasm] + Sodium [periplasm] → Glycolate [cytosol] + Sodium [cytosol]
   Genes: k141_121_71

166. Glycerol transport via channel (periplasm) (GLYCtpp)
   Glycerol [cytosol] ⇌ Glycerol [periplasm]
   Genes: k141_17_79 (can also be spontaneous)

167. Guanine transport in via proton symport (periplasm) (GUAt2pp)
   Guanine [periplasm] + H+ [periplasm] → Guanine [cytosol] + H+ [cytosol]
   Genes: k141_139_51 or k141_56_59 or k141_76_57 or k141_76_6

168. Guanine transport via diffusion (periplasm) (GUAtpp)
   Guanine [periplasm] ⇌ Guanine [cytosol]
   Genes: k141_121_74 or k141_139_48 or k141_56_59

169. H2O transport via diffusion (periplasm) (H2Otpp)
   H2O [periplasm] ⇌ H2O [cytosol]
   Genes: k141_70_56 (can also be spontaneous)

170. Hydrogen transport diffusion (periplasm) (H2tpp)
   Hydrogen [periplasm] ⇌ Hydrogen [cytosol]
   Genes: (k141_142_31 and k141_41_63) (can also be spontaneous)

171. S 3 Hydroxyacetylthio acid transport diffusion C40   periplasm (HAT40tpp)
   3 Hydroxy 4 acetylthiobutanoic acid [periplasm] ⇌ 3 Hydroxy 4 acetylthiobutanoic acid [cytosol]

172. 3-hydroxycinnamic acid transport via proton symport, reversible (periplasm) (HCINNMt2rpp)
   3-hydroxycinnamic acid [periplasm] + H+ [periplasm] → 3-hydroxycinnamic acid [cytosol] + H+ [cytosol]
   Genes: k141_77_103

173. Hexanoate transport via proton symport, reversible (periplasm) (HEXt2rpp)
   H+ [periplasm] + Hexanoate (n-C6:0) [periplasm] → H+ [cytosol] + Hexanoate (n-C6:0) [cytosol]
   Genes: k141_155_174

174. Mercury  Hg2  transport via diffusion  periplasm to cytoplasm (HG2tppi)
   Mercury charged 2 [periplasm] → Mercury charged 2 [cytosol]

175. L-histidine transport via ABC system (periplasm) (HISabcpp), EC 3.6.3.21
   ATP [cytosol] + H2O [cytosol] + L-Histidine [periplasm] → ADP [cytosol] + H+ [cytosol] + L-Histidine [cytosol] + Phosphate [cytosol]
   Genes: (k141_142_54 and k141_142_55 and k141_142_56 and k141_142_57) or (k141_59_27 and k141_59_28 and k141_59_29 and k141_77_75) or (k141_86_287 and k141_86_288 and k141_86_289 and k141_86_290)

176. L-histidine reversible transport via proton symport (periplasm) (HISt2rpp)
   H+ [periplasm] + L-Histidine [periplasm] → H+ [cytosol] + L-Histidine [cytosol]
   Genes: k141_46_29 or k141_59_10

177. L-homoserineserine efflux via proton symport (HOMt2pp)
   H+ [periplasm] + L-Homoserine [cytosol] → H+ [cytosol] + L-Homoserine [periplasm]
   Genes: k141_70_167 or k141_85_57

178. 3-(3-hydroxyphenyl)propionate transport via proton symport, reversible (periplasm) (HPPPNt2rpp)
   3-(3-hydroxy-phenyl)propionate [periplasm] + H+ [periplasm] → 3-(3-hydroxy-phenyl)propionate [cytosol] + H+ [cytosol]
   Genes: k141_77_103

179. Hypoxanthine transport in via proton symport (periplasm) (HXANt2pp)
   H+ [periplasm] + Hypoxanthine [periplasm] → H+ [cytosol] + Hypoxanthine [cytosol]
   Genes: k141_76_57 or k141_76_6

180. Hypoxanthine transport (periplasm) (HYXNtpp)
   Hypoxanthine [periplasm] ⇌ Hypoxanthine [cytosol]
   Genes: k141_121_74 or k141_139_48

181. Isocitrate transport in via proton symport (ICITt_kt)
   H+ [periplasm] + Isocitrate [periplasm] → H+ [cytosol] + Isocitrate [cytosol]
   Genes: k141_173_69

182. L-idonate transport via proton symport, reversible (periplasm) (IDONt2rpp), EC 3.6.3
   H+ [periplasm] + L-Idonate [periplasm] → H+ [cytosol] + L-Idonate [cytosol]
   Genes: k141_59_73

183. Indole transport via proton symport, irreversible (periplasm) (INDOLEt2pp)
   H+ [periplasm] + Indole [periplasm] → H+ [cytosol] + Indole [cytosol]
   Genes: k141_170_37 or (k141_11_5 and k141_170_37) or (k141_86_284 and k141_86_285) or (k141_86_284 and k141_86_70) or (k141_86_284 and k141_86_285 and k141_86_70)

184. Indole transport via proton symport, reversible (periplasm) (INDOLEt2rpp)
   H+ [periplasm] + Indole [periplasm] → H+ [cytosol] + Indole [cytosol]
   Genes: k141_86_190

185. Na+/myo-inositol symporter (periplasm) (INOSTt4pp)
   Myo-Inositol [periplasm] + Sodium [periplasm] → Myo-Inositol [cytosol] + Sodium [cytosol]
   Genes: k141_76_23

186. Isethionate transport via ABC system (periplasm) (ISETACabcpp)
   ATP [cytosol] + H2O [cytosol] + Isethionic acid [periplasm] → ADP [cytosol] + H+ [cytosol] + Isethionic acid [cytosol] + Phosphate [cytosol]
   Genes: k141_41_92 or k141_77_112 or (k141_41_92 and k141_41_95) or (k141_77_112 and k141_77_113) or (k141_41_92 and k141_41_94 and k141_41_95) or (k141_77_111 and k141_77_112 and k141_77_113)

187. L-alanyl-D-glutamate transport in via proton symport (periplasm) (LALADGLUtpp)
   L-alanine-D-glutamate [periplasm] + H+ [periplasm] → L-alanine-D-glutamate [cytosol] + H+ [cytosol]
   Genes: k141_111_6 or k141_11_34 or k141_121_10 or k141_75_81

188. L-alanyl-L-glutamate transport in via proton symport (periplasm) (LALALGLUtpp)
   L-alanine-L-glutamate [periplasm] + H+ [periplasm] → L-alanine-L-glutamate [cytosol] + H+ [cytosol]
   Genes: k141_111_6 or k141_11_34 or k141_121_10 or k141_75_81

189. Lipoate transport via proton symport (periplasm) (LIPOt2pp)
   H+ [periplasm] + Lipoate [periplasm] → H+ [cytosol] + Lipoate [cytosol]

190. L-Lyxose transport via proton symport (periplasm) (LYXt2pp)
   H+ [periplasm] + L-Lyxose [periplasm] → H+ [cytosol] + L-Lyxose [cytosol]
   Genes: k141_17_59

191. L-lactate reversible transport via proton symport (periplasm) (L_LACt2rpp)
   H+ [periplasm] + L-Lactate [periplasm] → H+ [cytosol] + L-Lactate [cytosol]
   Genes: k141_56_10 or k141_86_2

192. D-Malate transport via proton symport (2 H) (periplasm) (MALDt2_2pp)
   2 H+ [periplasm] + D-Malate [periplasm] → 2 H+ [cytosol] + D-Malate [cytosol]
   Genes: k141_39_12

193. Maltohexaose transport via ABC system (periplasm) (MALTHXabcpp)
   ATP [cytosol] + H2O [cytosol] + Maltohexaose [periplasm] → ADP [cytosol] + H+ [cytosol] + Maltohexaose [cytosol] + Phosphate [cytosol]
   Genes: k141_121_103 and k141_121_104 and k141_121_105 and k141_121_106

194. Maltopentaose transport via ABC system (periplasm) (MALTPTabcpp)
   ATP [cytosol] + H2O [cytosol] + Maltopentaose [periplasm] → ADP [cytosol] + H+ [cytosol] + Maltopentaose [cytosol] + Phosphate [cytosol]
   Genes: k141_121_103 and k141_121_104 and k141_121_105 and k141_121_106

195. Maltotriose transport via ABC system (periplasm) (MALTTRabcpp), EC 3.6.3
   ATP [cytosol] + H2O [cytosol] + Maltotriose [periplasm] → ADP [cytosol] + H+ [cytosol] + Maltotriose [cytosol] + Phosphate [cytosol]
   Genes: k141_121_103 and k141_121_104 and k141_121_105 and k141_121_106

196. Maltotetraose transport via ABC system (periplasm) (MALTTTRabcpp), EC 3.6.3
   ATP [cytosol] + H2O [cytosol] + Maltotetraose [periplasm] → ADP [cytosol] + H+ [cytosol] + Maltotetraose [cytosol] + Phosphate [cytosol]
   Genes: k141_121_103 and k141_121_104 and k141_121_105 and k141_121_106

197. Maltose transport via ABC system (periplasm) (MALTabcpp), EC 3.6.3.19
   ATP [cytosol] + H2O [cytosol] + Maltose [periplasm] → ADP [cytosol] + H+ [cytosol] + Maltose [cytosol] + Phosphate [cytosol]
   Genes: k141_121_103 and k141_121_104 and k141_121_105 and k141_121_106

198. Malate transport via proton symport (2 H) (periplasm) (MALt2_2pp)
   2 H+ [periplasm] + L-Malate [periplasm] → 2 H+ [cytosol] + L-Malate [cytosol]
   Genes: k141_39_12

199. Malate transport via proton symport (3 H) (periplasm) (MALt2_3pp)
   3 H+ [periplasm] + L-Malate [periplasm] → 3 H+ [cytosol] + L-Malate [cytosol]
   Genes: k141_121_18 or k141_26_243

200. Mannose-6-phosphate transport via phosphate antiport (periplasm) (MAN6Pt6_2pp)
   D-Mannose 6-phosphate [periplasm] + 2 Phosphate [cytosol] → D-Mannose 6-phosphate [cytosol] + 2 Phosphate [periplasm]
   Genes: k141_76_8

201. Methanol reversible transport via diffusion (periplasm) (MEOHtrpp)
   Methanol [periplasm] ⇌ Methanol [cytosol]
   Genes: none (spontaneous)

202. D-methionine transport via ABC system (periplasm) (METDabcpp)
   ATP [cytosol] + H2O [cytosol] + D-Methionine [periplasm] → ADP [cytosol] + H+ [cytosol] + D-Methionine [cytosol] + Phosphate [cytosol]
   Genes: (k141_130_59 and k141_130_60) or (k141_130_58 and k141_130_59 and k141_130_60)

203. 1-O-methyl-Beta-D-glucuronate transport via proton symport (periplasm) (METGLCURt2pp)
   H+ [periplasm] + 1-O-methyl-Beta-D-glucuronate [periplasm] → H+ [cytosol] + 1-O-methyl-Beta-D-glucuronate [cytosol]
   Genes: k141_75_100

204. L-methionine S-oxide transport via ABC system (periplasm) (METSOX1abcpp)
   ATP [cytosol] + H2O [cytosol] + L-Methionine Sulfoxide [periplasm] → ADP [cytosol] + H+ [cytosol] + L-Methionine Sulfoxide [cytosol] + Phosphate [cytosol]

205. L-methionine R-oxide transport via ABC system (periplasm) (METSOX2abcpp)
   ATP [cytosol] + H2O [cytosol] + L-methionine-R-sulfoxide [periplasm] → ADP [cytosol] + H+ [cytosol] + L-methionine-R-sulfoxide [cytosol] + Phosphate [cytosol]

206. Magnesium transport in via proton symport (periplasm) (MGt2pp)
   H+ [periplasm] + Magnesium [periplasm] → H+ [cytosol] + Magnesium [cytosol]
   Genes: k141_85_47

207. S-methylmethionine permease (periplasm) (MMETt2pp)
   H+ [periplasm] + S-Methyl-L-methionine [periplasm] → H+ [cytosol] + S-Methyl-L-methionine [cytosol]
   Genes: k141_155_108

208. Methanesulfonate transport via ABC system (periplasm) (MSO3abcpp)
   ATP [cytosol] + H2O [cytosol] + Methanesulfonate [periplasm] → ADP [cytosol] + H+ [cytosol] + Methanesulfonate [cytosol] + Phosphate [cytosol]
   Genes: k141_41_92 or k141_77_112 or (k141_41_92 and k141_41_95) or (k141_77_112 and k141_77_113) or (k141_41_92 and k141_41_94 and k141_41_95) or (k141_77_111 and k141_77_112 and k141_77_113)

209. Passive diffusion (M_XYLtpp)
   M-Xylene [periplasm] ⇌ M-Xylene [cytosol]

210. Nicotinic acid transport via proton symport  periplasm (NACt1pp)
   H+ [periplasm] + Nicotinate [periplasm] → H+ [cytosol] + Nicotinate [cytosol]
   Genes: k141_26_70

211. Ammonia transport out via proton antiport (NH4t3pp)
   H+ [periplasm] + Ammonium [cytosol] → H+ [cytosol] + Ammonium [periplasm]
   Genes: k141_69_8

212. NMN permease (periplasm) (NMNPtpp)
   NMN [periplasm] → NMN [cytosol]
   Genes: k141_111_52

213. Nitrate transport via ABC system (periplasm) (NO3abcpp), EC 3.6.3.26
   ATP [cytosol] + H2O [cytosol] + Nitrate [periplasm] → ADP [cytosol] + H+ [cytosol] + Nitrate [cytosol] + Phosphate [cytosol]
   Genes: k141_41_95 or (k141_41_94 and k141_77_112) or (k141_77_112 and k141_77_113)

214. Nitrate transport in via proton symport (periplasm) (NO3t2pp)
   H+ [periplasm] + Nitrate [periplasm] → H+ [cytosol] + Nitrate [cytosol]
   Genes: k141_20_14

215. Oxaloacetate transport via proton symport 2 H  periplasm (OAAt2_2pp)
   2 H+ [periplasm] + Oxaloacetate [periplasm] → 2 H+ [cytosol] + Oxaloacetate [cytosol]
   Genes: k141_39_12

216. Orotate transport via proton symport (2 H) (periplasm) (OROTt2_2pp)
   2 H+ [periplasm] + Orotate [periplasm] → 2 H+ [cytosol] + Orotate [cytosol]
   Genes: k141_39_12

217. Phosphatidate transport via ABC system (n-C12:0, periplasm) (PA120abcpp)
   ATP [cytosol] + H2O [cytosol] + 1,2-didodecanoyl-sn-glycerol 3-phosphate [cytosol] → ADP [cytosol] + H+ [cytosol] + 1,2-didodecanoyl-sn-glycerol 3-phosphate [periplasm] + Phosphate [cytosol]
   Genes: k141_70_20

218. Phosphatidate transport via ABC system (n-C14:0, periplasm) (PA140abcpp)
   ATP [cytosol] + H2O [cytosol] + 1,2-ditetradecanoyl-sn-glycerol 3-phosphate [cytosol] → ADP [cytosol] + H+ [cytosol] + 1,2-ditetradecanoyl-sn-glycerol 3-phosphate [periplasm] + Phosphate [cytosol]
   Genes: k141_70_20

219. Phosphatidate transport via ABC system (n-C14:1, periplasm) (PA141abcpp)
   ATP [cytosol] + H2O [cytosol] + 1,2-ditetradec-7-enoyl-sn-glycerol 3-phosphate [cytosol] → ADP [cytosol] + H+ [cytosol] + 1,2-ditetradec-7-enoyl-sn-glycerol 3-phosphate [periplasm] + Phosphate [cytosol]
   Genes: k141_70_20

220. Phosphatidate transport via ABC system (n-C16:0, periplasm) (PA160abcpp)
   ATP [cytosol] + H2O [cytosol] + 1,2-dihexadecanoyl-sn-glycerol 3-phosphate [cytosol] → ADP [cytosol] + H+ [cytosol] + 1,2-dihexadecanoyl-sn-glycerol 3-phosphate [periplasm] + Phosphate [cytosol]
   Genes: k141_70_20

221. Phosphatidate transport via ABC system (n-C16:1, periplasm) (PA161abcpp)
   ATP [cytosol] + H2O [cytosol] + 1,2-dihexadec-9-enoyl-sn-glycerol 3-phosphate [cytosol] → ADP [cytosol] + H+ [cytosol] + 1,2-dihexadec-9-enoyl-sn-glycerol 3-phosphate [periplasm] + Phosphate [cytosol]
   Genes: k141_70_20

222. Phosphatidate transport via ABC system (n-C18:0, periplasm) (PA180abcpp)
   ATP [cytosol] + H2O [cytosol] + 1,2-dioctadecanoyl-sn-glycerol 3-phosphate [cytosol] → ADP [cytosol] + H+ [cytosol] + 1,2-dioctadecanoyl-sn-glycerol 3-phosphate [periplasm] + Phosphate [cytosol]
   Genes: k141_70_20

223. Phosphatidate transport via ABC system (n-C18:1, periplasm) (PA181abcpp)
   ATP [cytosol] + H2O [cytosol] + 1,2-dioctadec-11-enoyl-sn-glycerol 3-phosphate [cytosol] → ADP [cytosol] + H+ [cytosol] + 1,2-dioctadec-11-enoyl-sn-glycerol 3-phosphate [periplasm] + Phosphate [cytosol]
   Genes: k141_70_20

224. Phenylacetic acid transport via sodium symport MSF (PACt3)
   Sodium [periplasm] + Phenylacetic acid [periplasm] ⇌ Sodium [cytosol] + Phenylacetic acid [cytosol]
   Genes: k141_121_71

225. Phosphatidylethanolamine transport via ABC system (n-C12:0, periplasm) (PE120abcpp)
   ATP [cytosol] + H2O [cytosol] + Phosphatidylethanolamine (didodecanoyl, n-C12:0) [cytosol] → ADP [cytosol] + H+ [cytosol] + Phosphatidylethanolamine (didodecanoyl, n-C12:0) [periplasm] + Phosphate [cytosol]
   Genes: k141_70_20

226. Phosphatidylethanolamine transport via ABC system (n-C14:0, periplasm) (PE140abcpp)
   ATP [cytosol] + H2O [cytosol] + Phosphatidylethanolamine (ditetradecanoyl, n-C14:0) [cytosol] → ADP [cytosol] + H+ [cytosol] + Phosphatidylethanolamine (ditetradecanoyl, n-C14:0) [periplasm] + Phosphate [cytosol]
   Genes: k141_70_20

227. Phosphatidylethanolamine transport via ABC system (n-C14:1, periplasm) (PE141abcpp)
   ATP [cytosol] + H2O [cytosol] + Phosphatidylethanolamine (ditetradec-7-enoyl, n-C14:1) [cytosol] → ADP [cytosol] + H+ [cytosol] + Phosphatidylethanolamine (ditetradec-7-enoyl, n-C14:1) [periplasm] + Phosphate [cytosol]
   Genes: k141_70_20

228. Phosphatidylethanolamine transport via ABC system (n-C16:0, periplasm) (PE160abcpp)
   ATP [cytosol] + H2O [cytosol] + Phosphatidylethanolamine (dihexadecanoyl, n-C16:0) [cytosol] → ADP [cytosol] + H+ [cytosol] + Phosphatidylethanolamine (dihexadecanoyl, n-C16:0) [periplasm] + Phosphate [cytosol]
   Genes: k141_70_20

229. Phosphatidylethanolamine transport via ABC system (n-C16:1, periplasm) (PE161abcpp)
   ATP [cytosol] + H2O [cytosol] + Phosphatidylethanolamine (dihexadec-9enoyl, n-C16:1) [cytosol] → ADP [cytosol] + H+ [cytosol] + Phosphatidylethanolamine (dihexadec-9enoyl, n-C16:1) [periplasm] + Phosphate [cytosol]
   Genes: k141_70_20

230. Phosphatidylethanolamine transport via ABC system (n-C18:0, periplasm) (PE180abcpp)
   ATP [cytosol] + H2O [cytosol] + Phosphatidylethanolamine (dioctadecanoyl, n-C18:0) [cytosol] → ADP [cytosol] + H+ [cytosol] + Phosphatidylethanolamine (dioctadecanoyl, n-C18:0) [periplasm] + Phosphate [cytosol]
   Genes: k141_70_20

231. Phosphatidylethanolamine transport via ABC system (n-C18:1, periplasm) (PE181abcpp)
   ATP [cytosol] + H2O [cytosol] + Phosphatidylethanolamine (dioctadec-11-enoyl, n-C18:1) [cytosol] → ADP [cytosol] + H+ [cytosol] + Phosphatidylethanolamine (dioctadec-11-enoyl, n-C18:1) [periplasm] + Phosphate [cytosol]
   Genes: k141_70_20

232. Phosphoenolpyruvate phosphate antiporter periplasm (PEPt6pp)
   Phosphoenolpyruvate [periplasm] + Phosphate [cytosol] → Phosphoenolpyruvate [cytosol] + Phosphate [periplasm]
   Genes: k141_28_12

233. N-Acetyl-D-glucosamine transport via PEP:Pyr PTS  (periplasm) (ACGAptspp)
   N-Acetyl-D-glucosamine [periplasm] + Phosphoenolpyruvate [cytosol] → N-Acetyl-D-glucosamine 6-phosphate [cytosol] + Pyruvate [cytosol]
   Genes: (k141_142_142 and k141_185_19) or (k141_142_142 and k141_142_143 and k141_185_19) or (k141_142_142 and k141_142_144 and k141_9_52) or (k141_142_142 and k141_142_143 and k141_142_144 and k141_9_52)

234. N-acetyl-D-mannosamine transport via PTS  (periplasm) (ACMANAptspp)
   N-Acetyl-D-mannosamine [periplasm] + Phosphoenolpyruvate [cytosol] → N-Acetyl-D-mannosamine 6-phosphate [cytosol] + Pyruvate [cytosol]
   Genes: (k141_142_142 and k141_163_81 and k141_163_82 and k141_163_83) or (k141_142_142 and k141_142_143 and k141_163_81 and k141_163_82 and k141_163_83)

235. N-acetylmuramate transport via PEP:Pyr PTS (periplasm) (ACMUMptspp)
   N-Acetylmuramate [periplasm] + Phosphoenolpyruvate [cytosol] → N-acetylmuramate 6-phosphate [cytosol] + Pyruvate [cytosol]
   Genes: (k141_142_142 and k141_142_143 and k141_142_144) or (k141_142_142 and k141_142_143 and k141_142_144 and k141_142_155)

236. Arbutin transport via PEP:Pyr PTS (periplasm) (ARBTptspp)
   Arbutin [periplasm] + Phosphoenolpyruvate [cytosol] → Arbutin 6-phosphate [cytosol] + Pyruvate [cytosol]
   Genes: (k141_142_142 and k141_142_143 and k141_43_56) or (k141_142_142 and k141_142_143 and k141_43_57)

237. L-ascorbate transport via PEP:Pyr PTS (periplasm) (ASCBptspp)
   L-Ascorbate [periplasm] + Phosphoenolpyruvate [cytosol] → L-ascorbate-6-phosphate [cytosol] + Pyruvate [cytosol]
   Genes: (k141_142_142 and k141_142_143 and k141_26_189 and k141_26_190) or (k141_142_142 and k141_142_143 and k141_26_189 and k141_26_190 and k141_26_191)

238. Cellobiose transport via PEPPyr PTS (CELBpts)
   Cellobiose [extracellular space] + Phosphoenolpyruvate [cytosol] → 6-Phospho-beta-D-glucosyl-(1,4)-D-glucose [cytosol] + Pyruvate [cytosol]
   Genes: k141_142_143 or (k141_142_143 and k141_163_162) or (k141_142_142 and k141_142_143 and k141_43_56) or (k141_142_143 and k141_163_161 and k141_163_163) or (k141_142_143 and k141_163_161 and k141_163_162 and k141_163_163) or (k141_142_143 and k141_163_161 and k141_163_162 and k141_75_151) or (k141_142_143 and k141_163_162 and k141_163_163 and k141_75_149) or (k141_142_142 and k141_142_143 and k141_163_161 and k141_163_162 and k141_163_163)

239. Chitobiose transport via PEP:Pyr PTS (periplasm) (CHTBSptspp)
   N,N'-diacetylchitobiose [periplasm] + Phosphoenolpyruvate [cytosol] → Diacetylchitobiose-6-phosphate [cytosol] + Pyruvate [cytosol]
   Genes: k141_142_143 or (k141_142_142 and k141_142_143 and k141_163_161 and k141_163_162 and k141_163_163)

240. Fructose transport via PEP:Pyr PTS (f6p generating) (periplasm) (FRUpts2pp)
   D-Fructose [periplasm] + Phosphoenolpyruvate [cytosol] → D-Fructose 6-phosphate [cytosol] + Pyruvate [cytosol]
   Genes: (k141_142_142 and k141_163_81 and k141_163_82 and k141_163_83) or (k141_142_142 and k141_142_143 and k141_163_81 and k141_163_82 and k141_163_83)

241. D-fructose transport via PEP:Pyr PTS (periplasm) (FRUptspp)
   D-Fructose [periplasm] + Phosphoenolpyruvate [cytosol] → D-Fructose 1-phosphate [cytosol] + Pyruvate [cytosol]
   Genes: (k141_142_143 and k141_155_119) or (k141_142_142 and k141_155_119 and k141_155_121) or (k141_142_142 and k141_142_143 and k141_155_119 and k141_155_121)

242. Galactitol transport via PEP:Pyr PTS (periplasm) (GALTptspp)
   Galactitol [periplasm] + Phosphoenolpyruvate [cytosol] → Galactitol 1-phosphate [cytosol] + Pyruvate [cytosol]
   Genes: (k141_142_142 and k141_142_143 and k141_155_29 and k141_155_30) or (k141_142_142 and k141_142_143 and k141_155_28 and k141_155_29 and k141_155_30)

243. D-glucosamine transport via PEP:Pyr PTS (periplasm) (GAMptspp)
   D-Glucosamine [periplasm] + Phosphoenolpyruvate [cytosol] → D-Glucosamine 6-phosphate [cytosol] + Pyruvate [cytosol]
   Genes: (k141_142_142 and k141_163_81 and k141_163_82 and k141_163_83) or (k141_142_142 and k141_142_143 and k141_163_81 and k141_163_82 and k141_163_83)

244. D-glucose transport via PEP:Pyr PTS (periplasm) (GLCptspp)
   D-Glucose [periplasm] + Phosphoenolpyruvate [cytosol] → D-Glucose 6-phosphate [cytosol] + Pyruvate [cytosol]
   Genes: (k141_142_142 and k141_142_144) or (k141_142_142 and k141_142_143 and k141_142_144) or (k141_142_142 and k141_142_144 and k141_9_52) or (k141_142_142 and k141_142_143 and k141_142_144 and k141_75_95) or (k141_142_142 and k141_142_143 and k141_142_144 and k141_9_52) or (k141_142_142 and k141_163_81 and k141_163_82 and k141_163_83) or (k141_142_142 and k141_142_143 and k141_163_81 and k141_163_82 and k141_163_83)

245. Maltose transport via PEP:Pyr PTS (periplasm) (MALTptspp)
   Maltose [periplasm] + Phosphoenolpyruvate [cytosol] → Maltose 6'-phosphate [cytosol] + Pyruvate [cytosol]
   Genes: (k141_142_142 and k141_142_144) or (k141_142_142 and k141_142_143 and k141_142_144) or (k141_142_142 and k141_142_143 and k141_142_144 and k141_75_95)

246. 2-O-alpha-mannosyl-D-glycerate transport via PEP:Pyr PTS (periplasm) (MANGLYCptspp)
   2(alpha-D-Mannosyl)-D-glycerate [periplasm] + Phosphoenolpyruvate [cytosol] → 2(alpha-D-Mannosyl-6-phosphate)-D-glycerate [cytosol] + Pyruvate [cytosol]
   Genes: k141_142_142 and k141_142_143 and k141_155_119

247. D-mannose transport via PEP:Pyr PTS (periplasm) (MANptspp)
   D-Mannose [periplasm] + Phosphoenolpyruvate [cytosol] → D-Mannose 6-phosphate [cytosol] + Pyruvate [cytosol]
   Genes: (k141_142_142 and k141_163_81 and k141_163_82 and k141_163_83) or (k141_142_142 and k141_142_143 and k141_163_81 and k141_163_82 and k141_163_83)

248. Mannitol transport via PEP:Pyr PTS (periplasm) (MNLptspp)
   D-Mannitol [periplasm] + Phosphoenolpyruvate [cytosol] → D-Mannitol 1-phosphate [cytosol] + Pyruvate [cytosol]
   Genes: (k141_142_142 and k141_56_3) or (k141_142_142 and k141_142_143 and k141_56_3) or (k141_139_93 and k141_139_94 and k141_142_142 and k141_142_143) or (k141_142_142 and k141_142_143 and k141_43_43 and k141_43_44 and k141_43_45)

249. D-sorbitol transport via PEP:Pyr PTS (periplasm) (SBTptspp)
   Phosphoenolpyruvate [cytosol] + D-Sorbitol [periplasm] → Pyruvate [cytosol] + D-Sorbitol 6-phosphate [cytosol]
   Genes: k141_142_142 and k141_142_143 and k141_43_43 and k141_43_44 and k141_43_45

250. Sucrose transport via PEP:Pyr  (periplasm) (SUCptspp)
   Phosphoenolpyruvate [cytosol] + Sucrose [periplasm] → Pyruvate [cytosol] + Sucrose 6-phosphate [cytosol]
   Genes: k141_26_144 or (k141_142_142 and k141_142_143 and k141_142_144) or (k141_142_142 and k141_142_143 and k141_142_144 and k141_142_155)

251. D Tagatose transport via PEPPyr PTS periplasm (TAGptspp)
   Phosphoenolpyruvate [cytosol] + D-Tagatose [periplasm] → Pyruvate [cytosol] + D-Tagatose-1-phosphate [cytosol]
   Genes: k141_142_143 and k141_155_119 and k141_155_121

252. Trehalose transport via PEP:Pyr PTS (periplasm) (TREptspp), EC 2.7.1.69
   Phosphoenolpyruvate [cytosol] + Trehalose [periplasm] → Pyruvate [cytosol] + Alpha,alpha'-Trehalose 6-phosphate [cytosol]
   Genes: k141_76_26 or (k141_142_142 and k141_142_143 and k141_142_144) or (k141_142_142 and k141_142_144 and k141_26_144) or (k141_142_142 and k141_142_143 and k141_142_144 and k141_26_144)

253. Phosphatidylglycerol transport via ABC system (n-C12:0, periplasm) (PG120abcpp)
   ATP [cytosol] + H2O [cytosol] + Phosphatidylglycerol (didodecanoyl, n-C12:0) [cytosol] → ADP [cytosol] + H+ [cytosol] + Phosphatidylglycerol (didodecanoyl, n-C12:0) [periplasm] + Phosphate [cytosol]
   Genes: k141_70_20

254. Phosphatidylglycerol transport via ABC system (n-C14:0, periplasm) (PG140abcpp)
   ATP [cytosol] + H2O [cytosol] + Phosphatidylglycerol (ditetradecanoyl, n-C14:0) [cytosol] → ADP [cytosol] + H+ [cytosol] + Phosphatidylglycerol (ditetradecanoyl, n-C14:0) [periplasm] + Phosphate [cytosol]
   Genes: k141_70_20

255. Phosphatidylglycerol transport via ABC system (n-C14:1, periplasm) (PG141abcpp)
   ATP [cytosol] + H2O [cytosol] + Phosphatidylglycerol (ditetradec-7-enoyl, n-C14:1) [cytosol] → ADP [cytosol] + H+ [cytosol] + Phosphatidylglycerol (ditetradec-7-enoyl, n-C14:1) [periplasm] + Phosphate [cytosol]
   Genes: k141_70_20

256. Phosphatidylglycerol transport via ABC system (n-C16:0, periplasm) (PG160abcpp)
   ATP [cytosol] + H2O [cytosol] + Phosphatidylglycerol (dihexadecanoyl, n-C16:0) [cytosol] → ADP [cytosol] + H+ [cytosol] + Phosphatidylglycerol (dihexadecanoyl, n-C16:0) [periplasm] + Phosphate [cytosol]
   Genes: k141_70_20

257. Phosphatidylglycerol transport via ABC system (n-C16:1, periplasm) (PG161abcpp)
   ATP [cytosol] + H2O [cytosol] + Phosphatidylglycerol (dihexadec-9-enoyl, n-C16:1) [cytosol] → ADP [cytosol] + H+ [cytosol] + Phosphatidylglycerol (dihexadec-9-enoyl, n-C16:1) [periplasm] + Phosphate [cytosol]
   Genes: k141_70_20

258. Phosphatidylglycerol transport via ABC system (n-C18:0, periplasm) (PG180abcpp)
   ATP [cytosol] + H2O [cytosol] + Phosphatidylglycerol (dioctadecanoyl, n-C18:0) [cytosol] → ADP [cytosol] + H+ [cytosol] + Phosphatidylglycerol (dioctadecanoyl, n-C18:0) [periplasm] + Phosphate [cytosol]
   Genes: k141_70_20

259. Phosphatidylglycerol transport via ABC system (n-C18:1, periplasm) (PG181abcpp)
   ATP [cytosol] + H2O [cytosol] + Phosphatidylglycerol (dioctadec-11-enoyl, n-C18:1) [cytosol] → ADP [cytosol] + H+ [cytosol] + Phosphatidylglycerol (dioctadec-11-enoyl, n-C18:1) [periplasm] + Phosphate [cytosol]
   Genes: k141_70_20

260. Phosphatidylglycerophosphate transport via ABC system (n-C12:0, periplasm) (PGP120abcpp)
   ATP [cytosol] + H2O [cytosol] + Phosphatidylglycerophosphate (didodecanoyl, n-C12:0) [cytosol] → ADP [cytosol] + H+ [cytosol] + Phosphatidylglycerophosphate (didodecanoyl, n-C12:0) [periplasm] + Phosphate [cytosol]
   Genes: k141_70_20

261. Phosphatidylglycerophosphate transport via ABC system (n-C14:0, periplasm) (PGP140abcpp)
   ATP [cytosol] + H2O [cytosol] + Phosphatidylglycerophosphate (ditetradecanoyl, n-C14:0) [cytosol] → ADP [cytosol] + H+ [cytosol] + Phosphatidylglycerophosphate (ditetradecanoyl, n-C14:0) [periplasm] + Phosphate [cytosol]
   Genes: k141_70_20

262. Phosphatidylglycerophosphate transport via ABC system (n-C14:1, periplasm) (PGP141abcpp)
   ATP [cytosol] + H2O [cytosol] + Phosphatidylglycerophosphate (ditetradec-7-enoyl, n-C14:1) [cytosol] → ADP [cytosol] + H+ [cytosol] + Phosphatidylglycerophosphate (ditetradec-7-enoyl, n-C14:1) [periplasm] + Phosphate [cytosol]
   Genes: k141_70_20

263. Phosphatidylglycerophosphate transport via ABC system (n-C16:0, periplasm) (PGP160abcpp)
   ATP [cytosol] + H2O [cytosol] + Phosphatidylglycerophosphate (dihexadecanoyl, n-C16:0) [cytosol] → ADP [cytosol] + H+ [cytosol] + Phosphatidylglycerophosphate (dihexadecanoyl, n-C16:0) [periplasm] + Phosphate [cytosol]
   Genes: k141_70_20

264. Phosphatidylglycerophosphate transport via ABC system (n-C16:1, periplasm) (PGP161abcpp)
   ATP [cytosol] + H2O [cytosol] + Phosphatidylglycerophosphate (dihexadec-9-enoyl, n-C16:1) [cytosol] → ADP [cytosol] + H+ [cytosol] + Phosphatidylglycerophosphate (dihexadec-9-enoyl, n-C16:1) [periplasm] + Phosphate [cytosol]
   Genes: k141_70_20

265. Phosphatidylglycerophosphate transport via ABC system (n-C18:0, periplasm) (PGP180abcpp)
   ATP [cytosol] + H2O [cytosol] + Phosphatidylglycerophosphate (dioctadecanoyl, n-C18:0) [cytosol] → ADP [cytosol] + H+ [cytosol] + Phosphatidylglycerophosphate (dioctadecanoyl, n-C18:0) [periplasm] + Phosphate [cytosol]
   Genes: k141_70_20

266. Phosphatidylglycerophosphate transport via ABC system (n-C18:1, periplasm) (PGP181abcpp)
   ATP [cytosol] + H2O [cytosol] + Phosphatidylglycerophosphate (dioctadec-11-enoyl, n-C18:1) [cytosol] → ADP [cytosol] + H+ [cytosol] + Phosphatidylglycerophosphate (dioctadec-11-enoyl, n-C18:1) [periplasm] + Phosphate [cytosol]
   Genes: k141_70_20